One subsystem of KBase model GCF_000192865.1, a genome-scale metabolic model of Marinomonas mediterranea MMB-1: 9 reactions and 8 genes.
The model file names no subsystems; reactions are grouped by the subsystem or pathway that their identifiers have in BiGG, VMH, KEGG or MetaCyc, so a group may be only a fragment of its pathway.

reaction | equation | compartment | EC | gene rule | PMID
(S)-2-Aceto-2-hydroxybutanoate:NADP+ oxidoreductase (isomerizing) | 2-Aceto-2-hydroxybutanoate ⇌ (R)-3-Hydroxy-3-methyl-2-oxopentanoate | cytosol | 1.1.1.86, 5.4.99.3 | MARME_RS12025 | -
(R)-2,3-Dihydroxy-3-methylpentanoate:NADP+ oxidoreductase (isomerizing) | NADP + 2,3-Dihydroxy-3-methylvalerate ⇌ NADPH + H+ + (R)-3-Hydroxy-3-methyl-2-oxopentanoate | cytosol | 1.1.1.86 | MARME_RS12025 | -
L-Valine:pyruvate aminotransferase | Pyruvate + L-Valine ⇌ L-Alanine + 3-Methyl-2-oxobutanoate | cytosol | 2.6.1.66 | MARME_RS18120 | -
acetyl-CoA:3-methyl-2-oxobutanoate C-acetyltransferase (thioester-hydrolysing, carboxymethyl-forming) | H2O + Acetyl-CoA + 3-Methyl-2-oxobutanoate → CoA + H+ + 2-Isopropylmalate | cytosol | 2.3.3.13, 4.1.3.12 | MARME_RS10340 and MARME_RS01365 | -
2-Isopropylmalate hydro-lyase | 2-Isopropylmalate ⇌ H2O + 2-Isopropylmaleate | cytosol | 4.2.1.33 | MARME_RS11410 or MARME_RS11415 or (MARME_RS11410 and MARME_RS11415) | -
3-Isopropylmalate hydro-lyase | 3-Isopropylmalate ⇌ H2O + 2-Isopropylmaleate | cytosol | 4.2.1.33 | MARME_RS11410 or MARME_RS11415 or (MARME_RS11410 and MARME_RS11415) | -
3-Isopropylmalate:NAD+ oxidoreductase | NAD + 3-Isopropylmalate ⇌ NADH + H+ + 2-isopropyl-3-oxosuccinate | cytosol | 1.1.1.85 | MARME_RS11405 | -
(R)-2,3-Dihydroxy-3-methylpentanoate hydro-lyase | 2,3-Dihydroxy-3-methylvalerate → H2O + 3MOP | cytosol | 4.2.1.9 | MARME_RS03605 | -
(R)-2,3-Dihydroxy-3-methylbutanoate:NADP+ oxidoreductase (isomerizing) | NADP + 2,3-Dihydroxy-isovalerate ⇌ NADPH + H+ + 2-Oxo-3-hydroxyisovalerate | cytosol | 1.1.1.86 | MARME_RS12025 | -

Subsystem: Valine, leucine and isoleucine biosynthesis